One subsystem of AGORA2 Clostridioides difficile 6503, a genome-scale metabolic model of Clostridioides difficile 6503, version 2.01: 3 reactions and 2 genes.

reaction | equation | compartment | EC | gene rule | PMID
alpha,beta-Dihydroxyethyl-TPP:formaldehyde glycolaldehydetransferase | alpha,beta-Dihydroxyethyl-ThDP + formaldehyde ⇌ glycerone + proton + Thiamine diphosphate | cytosol | - | WP_038810507.1 | -
D-Xylulose-5-phosphate:formaldehyde glycolaldehydetransferase | formaldehyde + D-xylulose 5-phosphate(2-) ⇌ glycerone + Glyceraldehyde 3-phosphate | cytosol | - | WP_038810507.1 | -
5,10-Methenyltetrahydromethanopterin 10-hydrolase (decyclizing) | Water + 5,10-Methenyl-5,6,7,8-tetrahydromethanopterin ⇌ N(5)-formyl-5,6,7,8-tetrahydromethanopterin + proton | cytosol | 3.5.4.27 | CDF6503_RS0103815 | -

Subsystem: Methane metabolism